A KEGG organism pathway
Organism: Aliarcobacter cibarius (Prokaryotes > Bacteria > Campylobacterota > Aliarcobacter) (part 4 of 6)
Derived from the reference map by orthology, which does not show that the pathway is active here.

Reaction sequence 50:
(9) meso-2,6-Diaminoheptanedioate <=> L-Lysine. Reaction R00451 (lysA), as in step 7 of reaction sequence 10.

Reaction sequence 51 (genes listed for only part of it):
(1) D-Glyceraldehyde 3-phosphate + Pyruvate <=> 1-Deoxy-D-xylulose 5-phosphate. Pyruvate + D-Glyceraldehyde 3-phosphate <=> 1-Deoxy-D-xylulose 5-phosphate + CO2 (R05636, EC 2.2.1.7). Catalysed by 1-deoxy-D-xylulose-5-phosphate synthase: dxs (ACBT_0446).
(2) 1-Deoxy-D-xylulose 5-phosphate <=> 2-C-Methyl-D-erythritol 4-phosphate. 2-C-Methyl-D-erythritol 4-phosphate + NADP+ <=> 1-Deoxy-D-xylulose 5-phosphate + NADPH + H+ (R05688, EC 1.1.1.267). Catalysed by 1-deoxy-D-xylulose-5-phosphate reductoisomerase: dxr (ACBT_2076).
(3) 2-C-Methyl-D-erythritol 4-phosphate <=> 4-(Cytidine 5'-diphospho)-2-C-methyl-D-erythritol. 2-C-Methyl-D-erythritol 4-phosphate + CTP <=> 4-(Cytidine 5'-diphospho)-2-C-methyl-D-erythritol + Diphosphate (R05633, EC 2.7.7.60). Catalysed by 2-C-methyl-D-erythritol 4-phosphate cytidylyltransferase / 2-C-methyl-D-erythritol 2,4-cyclodiphosphate synthase: ispDF (ACBT_2255).
(4) 4-(Cytidine 5'-diphospho)-2-C-methyl-D-erythritol <=> 2-Phospho-4-(cytidine 5'-diphospho)-2-C-methyl-D-erythritol. 4-(Cytidine 5'-diphospho)-2-C-methyl-D-erythritol + ATP <=> 2-Phospho-4-(cytidine 5'-diphospho)-2-C-methyl-D-erythritol + ADP (R05634, EC 2.7.1.148). Catalysed by 4-diphosphocytidyl-2-C-methyl-D-erythritol kinase: ispE (ACBT_0464).
(5) 2-Phospho-4-(cytidine 5'-diphospho)-2-C-methyl-D-erythritol <=> 2-C-Methyl-D-erythritol 2,4-cyclodiphosphate. 2-Phospho-4-(cytidine 5'-diphospho)-2-C-methyl-D-erythritol <=> 2-C-Methyl-D-erythritol 2,4-cyclodiphosphate + CMP (R05637, EC 4.6.1.12). Catalysed by 2-C-methyl-D-erythritol 4-phosphate cytidylyltransferase / 2-C-methyl-D-erythritol 2,4-cyclodiphosphate synthase: ispDF.
(6) 2-C-Methyl-D-erythritol 2,4-cyclodiphosphate <=> 1-Hydroxy-2-methyl-2-butenyl 4-diphosphate. 2-C-Methyl-D-erythritol 2,4-cyclodiphosphate + 2 Reduced ferredoxin <=> 1-Hydroxy-2-methyl-2-butenyl 4-diphosphate + H2O + 2 Oxidized ferredoxin (R08689, EC 1.17.7.1). Catalysed by (E)-4-hydroxy-3-methylbut-2-enyl-diphosphate synthase: ispG (ACBT_1653). Alternatively: 1-Hydroxy-2-methyl-2-butenyl 4-diphosphate + H2O + Oxidized flavodoxin <=> 2-C-Methyl-D-erythritol 2,4-cyclodiphosphate + Reduced flavodoxin (R10859, EC 1.17.7.3). Catalysed by (E)-4-hydroxy-3-methylbut-2-enyl-diphosphate synthase: ispG.
(7) 1-Hydroxy-2-methyl-2-butenyl 4-diphosphate <=> Isopentenyl diphosphate. 1-Hydroxy-2-methyl-2-butenyl 4-diphosphate + 2 Reduced ferredoxin + 2 H+ <=> Isopentenyl diphosphate + 2 Oxidized ferredoxin + H2O (R05884, EC 1.17.7.4). Catalysed by 4-hydroxy-3-methylbut-2-en-1-yl diphosphate reductase: ispH (ACBT_0480).
(8) Isopentenyl diphosphate <=> Dimethylallyl diphosphate. Reaction R01123. No gene is listed for this step.

Reaction sequence 52 (genes listed for only part of it):
(1) L-Glutamyl-tRNA(Glu) <=> (S)-4-Amino-5-oxopentanoate. Reaction R04109 (hemA), as in step 2 of reaction sequence 6.
(2) (S)-4-Amino-5-oxopentanoate <=> 5-Aminolevulinate. Reaction R02272 (hemL), as in step 3 of reaction sequence 6.
(3) 5-Aminolevulinate <=> Porphobilinogen. Reaction R00036 (hemB), as in step 4 of reaction sequence 6.
(4) Porphobilinogen <=> Hydroxymethylbilane. Reaction R00084 (hemC), as in step 5 of reaction sequence 6.
(5) Hydroxymethylbilane <=> Uroporphyrinogen III. Reaction R03165 (hemD), as in step 6 of reaction sequence 6.
(6) Uroporphyrinogen III <=> Precorrin 2. 2 S-Adenosyl-L-methionine + Uroporphyrinogen III <=> 2 S-Adenosyl-L-homocysteine + Precorrin 2 (R03194, EC 2.1.1.107). Catalysed by uroporphyrin-III C-methyltransferase: cysG (ACBT_1706).
(7) Precorrin 2 <=> Sirohydrochlorin. Precorrin 2 + NAD+ <=> Sirohydrochlorin + NADH + H+ (R03947, EC 1.3.1.76). Catalysed by precorrin-2 dehydrogenase: ACBT_1723.
(8) Sirohydrochlorin <=> Siroheme. Reaction R02864. No gene is listed for this step.

Reaction sequence 53 (genes listed for only part of it):
(1) Sulfur-carrier protein <=> Adenylyl-[sulfur-carrier protein]. Reaction R07459. No gene is listed for this step.
(2) Adenylyl-[sulfur-carrier protein] <=> Thiocarboxy-[sulfur-carrier protein]. [Enzyme]-S-sulfanylcysteine + Adenylyl-[sulfur-carrier protein] + Reduced acceptor <=> AMP + Thiocarboxy-[sulfur-carrier protein] + [Enzyme]-cysteine + Acceptor (R07461, EC 2.8.1.4). Catalysed by tRNA uracil 4-sulfurtransferase: thiI (ACBT_1046).
(3) New starting compound: L-Tyrosine <=> Iminoglycine. Reaction R10246. No gene is listed for this step.
(4) 1-Deoxy-D-xylulose 5-phosphate + Iminoglycine + Thiocarboxy-[sulfur-carrier protein] <=> 2-[(2R,5Z)-2-Carboxy-4-methylthiazol-5(2H)-ylidene]ethyl phosphate. 1-Deoxy-D-xylulose 5-phosphate + Iminoglycine + Thiocarboxy-[sulfur-carrier protein] <=> 2-[(2R,5Z)-2-Carboxy-4-methylthiazol-5(2H)-ylidene]ethyl phosphate + Sulfur-carrier protein + 2 H2O (R10247, EC 2.8.1.10). Catalysed by thiazole synthase: thiG (ACBT_2069).
(5) 2-[(2R,5Z)-2-Carboxy-4-methylthiazol-5(2H)-ylidene]ethyl phosphate <=> 2-(2-Carboxy-4-methylthiazol-5-yl)ethyl phosphate. Reaction R09977. No gene is listed for this step.
(6) New starting compound: Aminoimidazole ribotide <=> 4-Amino-2-methyl-5-(phosphooxymethyl)pyrimidine. Aminoimidazole ribotide + S-Adenosyl-L-methionine <=> 4-Amino-2-methyl-5-(phosphooxymethyl)pyrimidine + 5'-Deoxyadenosine + L-Methionine + Formate + CO (R03472, EC 4.1.99.17). Catalysed by phosphomethylpyrimidine synthase: thiC (ACBT_0908).
(7) 4-Amino-2-methyl-5-(phosphooxymethyl)pyrimidine <=> 4-Amino-5-hydroxymethyl-2-methylpyrimidine diphosphate. Reaction R04509 (thiD), as in step 3 of reaction sequence 30.
(8) 4-Amino-5-hydroxymethyl-2-methylpyrimidine diphosphate + 2-(2-Carboxy-4-methylthiazol-5-yl)ethyl phosphate <=> Thiamin monophosphate. 4-Amino-5-hydroxymethyl-2-methylpyrimidine diphosphate + 2-(2-Carboxy-4-methylthiazol-5-yl)ethyl phosphate <=> Thiamin monophosphate + Diphosphate + CO2 (R10712, EC 2.5.1.3). Catalysed by thiamine-phosphate pyrophosphorylase: ACBT_0501, thiE.
(9) Thiamin monophosphate <=> Thiamin diphosphate. ATP + Thiamin monophosphate <=> ADP + Thiamin diphosphate (R00617, EC 2.7.4.16). Catalysed by thiamine-monophosphate kinase: thiL (ACBT_1621).

Reaction sequence 54:
(1) L-Glutamine <=> Carbamoyl phosphate. 2 ATP + L-Glutamine + HCO3- + H2O <=> 2 ADP + Orthophosphate + L-Glutamate + Carbamoyl phosphate (R00575, EC 6.3.5.5). Catalysed by carbamoyl-phosphate synthase large subunit: carB (ACBT_1398); carbamoyl-phosphate synthase small subunit: carA (ACBT_2120).
(2) Carbamoyl phosphate <=> N-Carbamoyl-L-aspartate. Carbamoyl phosphate + L-Aspartate <=> Orthophosphate + N-Carbamoyl-L-aspartate (R01397, EC 2.1.3.2). Catalysed by aspartate carbamoyltransferase catalytic subunit: pyrB (ACBT_1939).
(3) N-Carbamoyl-L-aspartate <=> (S)-Dihydroorotate. (S)-Dihydroorotate + H2O <=> N-Carbamoyl-L-aspartate (R01993, EC 3.5.2.3). Catalysed by dihydroorotase: pyrC (ACBT_2027).
(4) (S)-Dihydroorotate <=> Orotate. (S)-Dihydroorotate + Quinone <=> Orotate + Hydroquinone (R01868, EC 1.3.5.2). Catalysed by dihydroorotate dehydrogenase: pyrD (ACBT_1562).
(5) Orotate + 5-Phospho-alpha-D-ribose 1-diphosphate <=> Orotidine 5'-phosphate. Orotidine 5'-phosphate + Diphosphate <=> Orotate + 5-Phospho-alpha-D-ribose 1-diphosphate (R01870, EC 2.4.2.10). Catalysed by orotate phosphoribosyltransferase: pyrE (ACBT_0047).
(6) Orotidine 5'-phosphate <=> UMP. Orotidine 5'-phosphate <=> UMP + CO2 (R00965, EC 4.1.1.23). Catalysed by orotidine-5'-phosphate decarboxylase: pyrF (ACBT_0689).

Reaction sequence 55 (genes listed for only part of it):
(1) UDP <=> dUDP. Reaction R02018 (nrdA, nrdB), as in step 7 of reaction sequence 7.
(2) dUDP <=> dUTP. Reaction R02331 (ndk), as in step 8 of reaction sequence 7.
(3) dUTP <=> dUMP. Reaction R02100. No gene is listed for this step.
(4) dUMP <=> dTMP. 5,10-Methylenetetrahydrofolate + dUMP + NADPH + H+ <=> Tetrahydrofolate + dTMP + NADP+ (R06613, EC 2.1.1.148). Catalysed by thymidylate synthase (FAD): thy (ACBT_2299).
(5) dTMP <=> dTDP. ATP + dTMP <=> ADP + dTDP (R02094, EC 2.7.4.9). Catalysed by dTMP kinase: tmk (ACBT_1526).
(6) dTDP <=> dTTP. ATP + dTDP <=> ADP + dTTP (R02093, EC 2.7.4.6). Catalysed by nucleoside-diphosphate kinase: ndk.

Reaction sequence 56 (genes listed for only part of it):
(1) L-Valine <=> 3-Methyl-2-oxobutanoic acid. Reaction R01214 (ilvE), as in step 5 of reaction sequence 3.
(2) 3-Methyl-2-oxobutanoic acid <=> 2-Dehydropantoate. 5,10-Methylenetetrahydrofolate + 3-Methyl-2-oxobutanoic acid + H2O <=> Tetrahydrofolate + 2-Dehydropantoate (R01226, EC 2.1.2.11). Catalysed by 3-methyl-2-oxobutanoate hydroxymethyltransferase: panB (ACBT_0781).
(3) 2-Dehydropantoate <=> (R)-Pantoate. Reaction R02472. No gene is listed for this step.
(4) New starting compound: L-Aspartate <=> beta-Alanine. L-Aspartate <=> beta-Alanine + CO2 (R00489, EC 4.1.1.11). Catalysed by aspartate 1-decarboxylase: panD (ACBT_0760).
(5) (R)-Pantoate + beta-Alanine <=> Pantothenate. ATP + (R)-Pantoate + beta-Alanine <=> AMP + Diphosphate + Pantothenate (R02473, EC 6.3.2.1). Catalysed by pantoate--beta-alanine ligase: panC1 (ACBT_2022), panC2 (ACBT_2170).

Reaction sequence 57 (genes listed for only part of it):
(1) D-Erythrose 4-phosphate <=> 4-Phospho-D-erythronate. Reaction R01825. No gene is listed for this step.
(2) 4-Phospho-D-erythronate <=> 2-Oxo-3-hydroxy-4-phosphobutanoate. Reaction R04210. No gene is listed for this step.
(3) 2-Oxo-3-hydroxy-4-phosphobutanoate <=> O-Phospho-4-hydroxy-L-threonine. Reaction R05085. No gene is listed for this step.
(4) O-Phospho-4-hydroxy-L-threonine <=> 2-Amino-3-oxo-4-phosphonooxybutyrate. O-Phospho-4-hydroxy-L-threonine + NAD+ <=> 2-Amino-3-oxo-4-phosphonooxybutyrate + NADH + H+ (R05681, EC 1.1.1.262). Catalysed by 4-hydroxythreonine-4-phosphate dehydrogenase: pdxA (ACBT_1661).
(5) 2-Amino-3-oxo-4-phosphonooxybutyrate <=> 3-Amino-2-oxopropyl phosphate. 2-Amino-3-oxo-4-phosphonooxybutyrate <=> 3-Amino-2-oxopropyl phosphate + CO2 (R07406, EC 1.1.1.262). Catalysed by 4-hydroxythreonine-4-phosphate dehydrogenase: pdxA.
(6) 3-Amino-2-oxopropyl phosphate <=> Pyridoxine phosphate. 3-Amino-2-oxopropyl phosphate + 1-Deoxy-D-xylulose 5-phosphate <=> Pyridoxine phosphate + Orthophosphate + 2 H2O (R05838, EC 2.6.99.2). Catalysed by pyridoxine 5-phosphate synthase: pdxJ (ACBT_1660).
(7) Pyridoxine phosphate <=> Pyridoxal phosphate. Pyridoxine phosphate + Oxygen <=> Hydrogen peroxide + Pyridoxal phosphate (R00278, EC 1.4.3.5). Catalysed by pyridoxamine 5'-phosphate oxidase: pdxH (ACBT_0917).

Reaction sequence 58 (genes listed for only part of it):
(1) AMP <=> IMP. Reaction R00181. No gene is listed for this step.
(2) IMP <=> Inosine. IMP + H2O <=> Inosine + Orthophosphate (R01126, EC 3.1.3.5). Catalysed by 5'/3'-nucleotidase: umpG (ACBT_1967).
(3) From the substrate of step 1: AMP <=> Adenosine. AMP + H2O <=> Adenosine + Orthophosphate (R00183, EC 3.1.3.5). Catalysed by 5'/3'-nucleotidase: umpG.
(4) Adenosine <=> Inosine. Adenosine + H2O <=> Inosine + Ammonia (R01560, EC 3.5.4.4). Catalysed by purine-nucleoside/S-methyl-5'-thioadenosine phosphorylase / adenosine deaminase: ACBT_1430.
(5) Inosine <=> Hypoxanthine. Inosine + Orthophosphate <=> Hypoxanthine + alpha-D-Ribose 1-phosphate (R01863, EC 2.4.2.1). Catalysed by purine-nucleoside/S-methyl-5'-thioadenosine phosphorylase / adenosine deaminase: ACBT_1430; purine/pyrimidine-nucleoside phosphorylase: ACBT_1099, ACBT_1624.
(6) Hypoxanthine <=> Xanthine. Reaction R01768 or R01769. No gene is listed for this step.
(7) Xanthine <=> Urate. Reaction R02103 or R02107. No gene is listed for this step.

Reaction sequence 59:
(1) Chorismate <=> Prephenate (R01715, EC 5.4.99.5). Catalysed by chorismate mutase / prephenate dehydratase: ACBT_0251, pheA (ACBT_0444).
(2) Prephenate <=> 3-(4-Hydroxyphenyl)pyruvate. Prephenate + NAD+ <=> 3-(4-Hydroxyphenyl)pyruvate + CO2 + NADH + H+ (R01728, EC 1.3.1.12). Catalysed by prephenate dehydrogenase: tyrA (ACBT_1312).
(3) 3-(4-Hydroxyphenyl)pyruvate <=> L-Tyrosine. L-Tyrosine + 2-Oxoglutarate <=> 3-(4-Hydroxyphenyl)pyruvate + L-Glutamate (R00734, EC 2.6.1.1, 2.6.1.9). Catalysed by aspartate aminotransferase: aspB (ACBT_1087); histidinol-phosphate aminotransferase: hisC.

Reaction sequence 60:
(1) Dimethylallyl diphosphate + Isopentenyl diphosphate <=> Geranyl diphosphate. Dimethylallyl diphosphate + Isopentenyl diphosphate <=> Diphosphate + Geranyl diphosphate (R01658, EC 2.5.1.1). Catalysed by geranylgeranyl diphosphate synthase, type II: ispA (ACBT_0762).
(2) Geranyl diphosphate + Isopentenyl diphosphate <=> trans,trans-Farnesyl diphosphate. Geranyl diphosphate + Isopentenyl diphosphate <=> Diphosphate + trans,trans-Farnesyl diphosphate (R02003, EC 2.5.1.10). Catalysed by geranylgeranyl diphosphate synthase, type II: ispA.
(3) trans,trans-Farnesyl diphosphate + Isopentenyl diphosphate <=> Geranylgeranyl diphosphate. trans,trans-Farnesyl diphosphate + Isopentenyl diphosphate <=> Diphosphate + Geranylgeranyl diphosphate (R02061, EC 2.5.1.29). Catalysed by geranylgeranyl diphosphate synthase, type II: ispA.

Reaction sequence 61 (genes listed for only part of it):
(1) L-Arginine <=> Agmatine. L-Arginine <=> Agmatine + CO2 (R00566, EC 4.1.1.19). Catalysed by arginine decarboxylase: speA (ACBT_1528).
(2) Agmatine <=> Putrescine. Agmatine + H2O <=> Putrescine + Urea (R01157, EC 3.5.3.11). Catalysed by agmatinase: speB (ACBT_0886).
(3) New starting compound: S-Adenosyl-L-methionine <=> S-Adenosylmethioninamine. Reaction R00178. No gene is listed for this step.
(4) S-Adenosylmethioninamine + Putrescine <=> Spermidine. S-Adenosylmethioninamine + Putrescine <=> 5'-Methylthioadenosine + Spermidine (R01920, EC 2.5.1.16). Catalysed by spermidine synthase: speE (ACBT_0909).

Reaction sequence 62 (genes listed for only part of it):
(1) Tetrahydrofolate <=> 5,10-Methylenetetrahydrofolate. 5,10-Methylenetetrahydrofolate + Glycine + H2O <=> Tetrahydrofolate + L-Serine (R00945, EC 2.1.2.1). Catalysed by glycine hydroxymethyltransferase: glyA1 (ACBT_1066), glyA2 (ACBT_1657).
(2) 5,10-Methylenetetrahydrofolate <=> 5,10-Methenyltetrahydrofolate. 5,10-Methylenetetrahydrofolate + NADP+ <=> 5,10-Methenyltetrahydrofolate + NADPH (R01220, EC 1.5.1.5). Catalysed by methylenetetrahydrofolate dehydrogenase (NADP+) / methenyltetrahydrofolate cyclohydrolase: folD (ACBT_1673).
(3) 5,10-Methenyltetrahydrofolate <=> 10-Formyltetrahydrofolate. 5,10-Methenyltetrahydrofolate + H2O <=> 10-Formyltetrahydrofolate + H+ (R01655, EC 3.5.4.9). Catalysed by methylenetetrahydrofolate dehydrogenase (NADP+) / methenyltetrahydrofolate cyclohydrolase: folD.
(4) 10-Formyltetrahydrofolate <=> Tetrahydrofolate. Reaction R00943. No gene is listed for this step.

Reaction sequence 63 (genes listed for only part of it):
(1) Sulfate <=> Adenylyl sulfate. ATP + Sulfate <=> Diphosphate + Adenylyl sulfate (R00529, EC 2.7.7.4). Catalysed by sulfate adenylyltransferase subunit 1: cysN (ACBT_0017); sulfate adenylyltransferase subunit 2: cysD (ACBT_0018).
(2) Adenylyl sulfate <=> 3'-Phosphoadenylyl sulfate. Reaction R00509. No gene is listed for this step.
(3) 3'-Phosphoadenylyl sulfate <=> Sulfite. Thioredoxin + 3'-Phosphoadenylyl sulfate <=> Thioredoxin disulfide + Sulfite + Adenosine 3',5'-bisphosphate (R02021, EC 1.8.4.8). Catalysed by phosphoadenosine phosphosulfate reductase: cysH (ACBT_0019).
(4) Sulfite <=> Hydrogen sulfide. Hydrogen sulfide + 6 Oxidized ferredoxin + 3 H2O <=> Sulfite + 6 Reduced ferredoxin + 6 H+ (R00859, EC 1.8.7.1). Catalysed by sulfite reductase (ferredoxin): nirA (ACBT_0517).

Reaction sequence 64 (genes listed for only part of it):
(1) Pyruvate <=> (R)-2-Methylmalate. Reaction R07399. No gene is listed for this step.
(2) (R)-2-Methylmalate <=> 2-Methylmaleate. (R)-2-Methylmalate <=> 2-Methylmaleate + H2O (R03896, EC 4.2.1.35). Catalysed by 3-isopropylmalate/(R)-2-methylmalate dehydratase large subunit: leuC; 3-isopropylmalate/(R)-2-methylmalate dehydratase small subunit: leuD.
(3) 2-Methylmaleate <=> D-erythro-3-Methylmalate. 2-Methylmaleate + H2O <=> D-erythro-3-Methylmalate (R03898, EC 4.2.1.35). Catalysed by 3-isopropylmalate/(R)-2-methylmalate dehydratase large subunit: leuC; 3-isopropylmalate/(R)-2-methylmalate dehydratase small subunit: leuD.
(4) D-erythro-3-Methylmalate <=> 2-Oxobutanoate. 2-Oxobutanoate + CO2 + NADH + H+ <=> D-erythro-3-Methylmalate + NAD+ (R00994, EC 1.1.1.85). Catalysed by 3-isopropylmalate dehydrogenase: ACBT_0284, leuB.

Reaction sequence 65 (genes listed for only part of it):
(1) Octanoyl-[acp] <=> [Lipoyl-carrier protein E2]-N6-octanoyl-L-lysine. Reaction R12427. No gene is listed for this step.
(2) [Lipoyl-carrier protein E2]-N6-octanoyl-L-lysine <=> Enzyme N6-(dihydrolipoyl)lysine. [Lipoyl-carrier protein E2]-N6-octanoyl-L-lysine + [Fe-S] cluster scaffold protein carrying a [4Fe-4S]2+ cluster + 2 S-Adenosyl-L-methionine + 2 Reduced [2Fe-2S] ferredoxin + 8 H+ <=> Enzyme N6-(dihydrolipoyl)lysine + [Fe-S] cluster scaffold protein + 2 Hydrogen sulfide + 4 Fe2+ + 2 L-Methionine + 2 5'-Deoxyadenosine + 2 Oxidized [2Fe-2S] ferredoxin (R12423, EC 2.8.1.8). Catalysed by lipoyl synthase: lipA (ACBT_1021).
(3) From the substrate of step 1: Octanoyl-[acp] <=> [Glycine cleavage system H]-N6-octanoyl-L-lysine. Octanoyl-[acp] + Glycine cleavage system H <=> [Glycine cleavage system H]-N6-octanoyl-L-lysine + Acyl-carrier protein (R12428, EC 2.3.1.181). Catalysed by lipoyl(octanoyl) transferase: lplA (ACBT_1020).
(4) [Glycine cleavage system H]-N6-octanoyl-L-lysine <=> Dihydrolipoylprotein. [Glycine cleavage system H]-N6-octanoyl-L-lysine + [Fe-S] cluster scaffold protein carrying a [4Fe-4S]2+ cluster + 2 S-Adenosyl-L-methionine + 2 Reduced [2Fe-2S] ferredoxin + 8 H+ <=> Dihydrolipoylprotein + [Fe-S] cluster scaffold protein + 2 Hydrogen sulfide + 4 Fe2+ + 2 L-Methionine + 2 5'-Deoxyadenosine + 2 Oxidized [2Fe-2S] ferredoxin (R12424, EC 2.8.1.8). Catalysed by lipoyl synthase: lipA.

Reaction sequence 66 (genes listed for only part of it):
(1) 3-Phospho-D-glycerate <=> 3-Phosphonooxypyruvate. 3-Phospho-D-glycerate + NAD+ <=> 3-Phosphonooxypyruvate + NADH + H+ (R01513, EC 1.1.1.95). Catalysed by D-3-phosphoglycerate dehydrogenase / 2-oxoglutarate reductase: serA (ACBT_0478).
(2) 3-Phosphonooxypyruvate <=> O-Phospho-L-serine. Reaction R04173. No gene is listed for this step.
(3) O-Phospho-L-serine <=> L-Serine. O-Phospho-L-serine + H2O <=> L-Serine + Orthophosphate (R00582, EC 3.1.3.3). Catalysed by phosphoserine phosphatase: serB (ACBT_2015).

Reaction sequence 67 (genes listed for only part of it):
(1) alpha-D-Glucose <=> alpha-D-Glucose 6-phosphate. Reaction R01786 or R02189. No gene is listed for this step.
(2) alpha-D-Glucose 6-phosphate <=> D-Glucose 1-phosphate. D-Glucose 1-phosphate <=> alpha-D-Glucose 6-phosphate (R00959, EC 5.4.2.2). Catalysed by phosphomannomutase / phosphoglucomutase: ACBT_1275.
(3) D-Glucose 1-phosphate <=> UDP-glucose. UTP + D-Glucose 1-phosphate <=> Diphosphate + UDP-glucose (R00289, EC 2.7.7.9). Catalysed by UTP--glucose-1-phosphate uridylyltransferase: galU (ACBT_1276).

Reaction sequence 68 (genes listed for only part of it):
(1) Nitrate <=> Nitrite. Nitrite + Acceptor + H2O <=> Nitrate + Reduced acceptor (R00798, EC 1.7.99.-). Catalysed by nitrate reductase (cytochrome): napA (ACBT_1870); nitrate reductase (cytochrome), electron transfer subunit: napB (ACBT_1873). Alternatively: 2 Ferrocytochrome + Nitrate <=> 2 Ferricytochrome + Nitrite + H2O (R03071, EC 1.9.6.1). Catalysed by nitrate reductase (cytochrome): napA.
(2) Nitrite <=> Ammonia. Reaction R00787 or R05712. No gene is listed for this step.

Reaction sequence 69 (genes listed for only part of it):
(1) GMP <=> Guanosine. GMP + H2O <=> Guanosine + Orthophosphate (R01227, EC 3.1.3.5). Catalysed by 5'/3'-nucleotidase: umpG.
(2) Guanosine <=> Guanine. Guanosine + Orthophosphate <=> Guanine + alpha-D-Ribose 1-phosphate (R02147, EC 2.4.2.1). Catalysed by purine-nucleoside/S-methyl-5'-thioadenosine phosphorylase / adenosine deaminase: ACBT_1430; purine/pyrimidine-nucleoside phosphorylase: ACBT_1099, ACBT_1624.
(3) Guanine <=> Xanthine. Reaction R01676. No gene is listed for this step.
(4) Xanthine <=> Urate. Reaction R02103 or R02107. No gene is listed for this step.

Reaction sequence 70 (genes listed for only part of it):
(1) Sedoheptulose 7-phosphate <=> D-glycero-alpha-D-manno-Heptose 7-phosphate (R09769, EC 5.3.1.28). Catalysed by D-sedoheptulose 7-phosphate isomerase: gmhA.
(2) D-glycero-alpha-D-manno-Heptose 7-phosphate <=> D-glycero-alpha-D-manno-Heptose 1,7-bisphosphate. Reaction R09770. No gene is listed for this step.
(3) D-glycero-alpha-D-manno-Heptose 1,7-bisphosphate <=> D-glycero-alpha-D-manno-Heptose 1-phosphate. D-glycero-alpha-D-manno-Heptose 1,7-bisphosphate + H2O <=> D-glycero-alpha-D-manno-Heptose 1-phosphate + Orthophosphate (R09771, EC 3.1.3.83). Catalysed by D-glycero-D-manno-heptose 1,7-bisphosphate phosphatase: gmhB.
(4) D-glycero-alpha-D-manno-Heptose 1-phosphate <=> GDP-D-glycero-alpha-D-manno-heptose. Reaction R09772. No gene is listed for this step.

Further reactions:
- Propenoyl-CoA <=> Propanoyl-CoA. Propanoyl-CoA + NADP+ <=> Propenoyl-CoA + NADPH + H+ (R00919, EC 1.3.1.-). Catalysed by acrylyl-CoA reductase (NADPH): ACBT_2290.
- L-erythro-3-Methylmalyl-CoA <=> 2-Methylfumaryl-CoA. L-erythro-3-Methylmalyl-CoA <=> 2-Methylfumaryl-CoA + H2O (R05076, EC 4.2.1.148). Catalysed by 2-methylfumaryl-CoA hydratase: ACBT_0661.
- 7,9,12-Octaketide intermediate 3 <=> Octaketide bicyclic intermediate. 7,9,12-Octaketide intermediate 3 <=> Octaketide bicyclic intermediate + H2O (R09305, EC 4.-.-.-). Catalysed by cyclase: ACBT_1719.
- Pyruvate <=> Oxaloacetate. ATP + Pyruvate + HCO3- <=> ADP + Orthophosphate + Oxaloacetate (R00344, EC 6.4.1.1). Catalysed by pyruvate carboxylase subunit A: pycA (ACBT_1701); pyruvate carboxylase subunit B: ACBT_2062.
- 2-Oxoglutarate <=> L-Glutamate. L-Glutamate + NADP+ + H2O <=> 2-Oxoglutarate + Ammonia + NADPH + H+ (R00248, EC 1.4.1.4). Catalysed by glutamate dehydrogenase (NADP+): gdhA (ACBT_1926).
- D-Erythrose 4-phosphate + Glycerone phosphate <=> Sedoheptulose 1,7-bisphosphate. Sedoheptulose 1,7-bisphosphate <=> Glycerone phosphate + D-Erythrose 4-phosphate (R01829, EC 4.1.2.13). Catalysed by fructose-bisphosphate aldolase, class II: fbaA.
- L-Methionine <=> S-Adenosyl-L-methionine. Orthophosphate + Diphosphate + S-Adenosyl-L-methionine <=> ATP + L-Methionine + H2O (R00177, EC 2.5.1.6). Catalysed by S-adenosylmethionine synthetase: metK (ACBT_0771).
- 5'-Methylthioadenosine <=> 5-Methylthio-D-ribose. 5'-Methylthioadenosine + H2O <=> Adenine + 5-Methylthio-D-ribose (R01401, EC 3.2.2.9). Catalysed by adenosylhomocysteine/aminodeoxyfutalosine nucleosidase: pfs.
- 5'-Methylthioadenosine <=> S-Methyl-5-thio-D-ribose 1-phosphate. 5'-Methylthioadenosine + Orthophosphate <=> Adenine + S-Methyl-5-thio-D-ribose 1-phosphate (R01402, EC 2.4.2.28). Catalysed by purine-nucleoside/S-methyl-5'-thioadenosine phosphorylase / adenosine deaminase: ACBT_1430.
- trans-Anhydromevalonate 5-phosphate <=> Isopentenyl phosphate. trans-Anhydromevalonate 5-phosphate <=> Isopentenyl phosphate + CO2 (R12895, EC 4.1.1.126). Catalysed by flavin prenyltransferase: ubiX (ACBT_1524).
- L-2-Aminoadipate <=> 2-Oxoadipate. L-2-Aminoadipate + 2-Oxoglutarate <=> 2-Oxoadipate + L-Glutamate (R01939, EC 2.6.1.39). Catalysed by 2-aminoadipate transaminase: ACBT_0509.
- alpha-D-Glucose 6-phosphate <=> beta-D-Glucose 6-phosphate (R02739, EC 5.3.1.9). Catalysed by glucose-6-phosphate isomerase: pgi.
- 2-Phosphoglycolate <=> Glycolate. 2-Phosphoglycolate + H2O <=> Glycolate + Orthophosphate (R01334, EC 3.1.3.18). Catalysed by phosphoglycolate phosphatase: gph (ACBT_0034), ACBT_1477, ACBT_2110.
- Glycolate + Oxygen <=> Glyoxylate + Hydrogen peroxide (R00475, EC 1.1.3.15). Catalysed by glycolate dehydrogenase FAD-linked subunit: ACBT_0674; glycolate dehydrogenase iron-sulfur subunit: ACBT_1372.
- Glyoxylate + L-Glutamate <=> 2-Oxoglutarate + Glycine. Glycine + 2-Oxoglutarate <=> Glyoxylate + L-Glutamate (R00372, EC 2.6.1.-). Catalysed by 2-aminoadipate transaminase: ACBT_0509.
- Glyoxylate <=> Glycine. L-Alanine + Glyoxylate <=> Pyruvate + Glycine (R00369, EC 2.6.1.-). Catalysed by 2-aminoadipate transaminase: ACBT_0509.
- Glycine <=> Ammonia. Glycine + Tetrahydrofolate + NAD+ <=> 5,10-Methylenetetrahydrofolate + Ammonia + CO2 + NADH + H+ (R01221, EC 1.4.1.27). Catalysed by dihydrolipoyl dehydrogenase: lpdA.
- Uridine <=> alpha-D-Ribose 1-phosphate. Uridine + Orthophosphate <=> Uracil + alpha-D-Ribose 1-phosphate (R01876, EC 2.4.2.2). Catalysed by purine/pyrimidine-nucleoside phosphorylase: ACBT_1099, ACBT_1624.
- D-Ribulose 1-phosphate <=> Glycerone phosphate. D-Ribulose 1-phosphate <=> Glycerone phosphate + Glycolaldehyde (R12696, EC 4.1.2.17). Catalysed by L-fuculose-phosphate aldolase: ACBT_1383.
- Demethylmenaquinol <=> Menaquinol. Demethylmenaquinol + S-Adenosyl-L-methionine <=> Menaquinol + S-Adenosyl-L-homocysteine (R09736, EC 2.1.1.163). Catalysed by demethylmenaquinone methyltransferase / 2-methoxy-6-polyprenyl-1,4-benzoquinol methylase: ubiE (ACBT_0755).
- 4-Hydroxybenzoate + all-trans-Polyprenyl diphosphate <=> 4-Hydroxy-3-polyprenylbenzoate. all-trans-Polyprenyl diphosphate + 4-Hydroxybenzoate <=> 4-Hydroxy-3-polyprenylbenzoate + Diphosphate (R05000, EC 2.5.1.39). Catalysed by 4-hydroxybenzoate polyprenyltransferase: ubiA (ACBT_2139).
- 4-Hydroxy-3-polyprenylbenzoate <=> 2-Polyprenylphenol. 2-Polyprenylphenol + CO2 <=> 4-Hydroxy-3-polyprenylbenzoate (R04985, EC 4.1.1.98). Catalysed by 4-hydroxy-3-polyprenylbenzoate decarboxylase: menA (ACBT_1889); flavin prenyltransferase: ubiX.
- 2-Methoxy-6-all-trans-polyprenyl-1,4-benzoquinol <=> 5-Methoxy-2-methyl-3-(all-trans-polyprenyl)benzene-1,4-diol. S-Adenosyl-L-methionine + 2-Methoxy-6-all-trans-polyprenyl-1,4-benzoquinol <=> S-Adenosyl-L-homocysteine + 5-Methoxy-2-methyl-3-(all-trans-polyprenyl)benzene-1,4-diol (R09737, EC 2.1.1.201). Catalysed by demethylmenaquinone methyltransferase / 2-methoxy-6-polyprenyl-1,4-benzoquinol methylase: ubiE.
- 3,4-Dihydroxy-L-phenylalanine <=> 4,5-seco-Dopa. 3,4-Dihydroxy-L-phenylalanine + Oxygen <=> 4,5-seco-Dopa (R08836, EC 1.13.11.-). Catalysed by 4,5-DOPA dioxygenase extradiol: ACBT_2129.
- Coproporphyrin III <=> Fe-coproporphyrin III. Fe-coproporphyrin III + 2 H+ <=> Coproporphyrin III + Fe2+ (R11329, EC 4.99.1.9). Catalysed by protoporphyrin/coproporphyrin ferrochelatase: hemH1, hemH2.
- L-Leucine <=> 4-Methyl-2-oxopentanoate. L-Leucine + 2-Oxoglutarate <=> 4-Methyl-2-oxopentanoate + L-Glutamate (R01090, EC 2.6.1.42). Catalysed by branched-chain amino acid aminotransferase: ilvE.
- D-Mannose 6-phosphate <=> D-Mannose 1-phosphate (R01818, EC 5.4.2.8). Catalysed by phosphomannomutase / phosphoglucomutase: ACBT_1275.
- Oxaloacetate <=> L-Aspartate. L-Aspartate + 2-Oxoglutarate <=> Oxaloacetate + L-Glutamate (R00355, EC 2.6.1.1). Catalysed by aspartate aminotransferase: aspB.
- Anthraniloyl-CoA <=> 2-Methylquinolin-4-ol. Anthraniloyl-CoA + 2 Malonyl-CoA <=> 2-Methylquinolin-4-ol + 3 CO2 + 3 CoA (R12049, EC 2.3.1.-). Catalysed by acyl carrier protein: acpP (ACBT_0487).

The pathway described above: Metabolic pathways - Aliarcobacter cibarius
KEGG pathway acib01100
